Glycine and Serine Metabolism in an organism or community that the file does not name
Subsystem of SRR9205836.asm1 (Gibbons-Lab/2021_microbiome_course_data), a genome-scale metabolic model of an organism or community that the file does not name. It holds 14 reactions and 18 genes.
The model file names no subsystems; reactions are grouped by the subsystem or pathway that their identifiers have in BiGG, VMH, KEGG or MetaCyc, so a group may be only a fragment of its pathway.

- (S)-2-Hydroxyglutarate + NAD+ <-> 2-Oxoglutarate + H+ + NADH in the cytosol. (S)-alpha-hydroxyglutarate dehydrogenase (EC 1.1.1.272, 1.1.1.399), encoded by k141_41_160. MetaNetX MNXR95630.
- NADP+ + D-Serine <-> 2-Aminomalonate semialdehyde + H+ + NADPH in the cytosol. D-serine dehydrogenase, encoded by k141_27_98. Rhea 30107, 30108; MetaNetX MNXR97797.
- NADP+ + L-Serine <-> 2-Aminomalonate semialdehyde + H+ + NADPH in the cytosol. L-serine dehydrogenase (EC 1.1.1.276), encoded by k141_27_98. Rhea 21596, 21597; KEGG R06126; MetaNetX MNXR101242.
- ATP + (R)-Glycerate -> D-Glycerate 2-phosphate + ADP + H+ in the cytosol. Glycerate kinase (EC 2.7.1.165, 2.7.1.31), no gene assigned. Rhea 27377, 27378; KEGG R08572; MetaNetX MNXR100329.
- L-Aspartate 4-semialdehyde + H+ + NADH -> L-Homoserine + NAD+ in the cytosol. Homoserine dehydrogenase  NADH   irreversible (EC 1.1.1.3), encoded by k141_44_404. Rhea 15757, 15758; KEGG R01773; MetaNetX MNXR100735.
- 3-Phospho-D-glycerate + NAD+ -> 3-Phosphohydroxypyruvate + H+ + NADH in the cytosol. Phosphoglycerate dehydrogenase (EC 1.1.1.95), encoded by k141_41_160 or k141_41_284 or k141_44_58 or k141_9_51. Rhea 12641, 12642; KEGG R01513; MetaNetX MNXR102527.
- 3-Phosphohydroxypyruvate + L-Glutamate -> 2-Oxoglutarate + O-Phospho-L-serine in the cytosol. Phosphoserine transaminase (EC 2.6.1.52), encoded by k141_41_283 or k141_60_231. Rhea 14329, 14330; KEGG R04173; MetaNetX MNXR103225.
- H2O + O-Phospho-L-serine -> Phosphate + L-Serine in the cytosol. Phosphoserine phosphatase (L-serine) (EC 3.1.3.3), encoded by k141_41_649. Rhea 21208, 21209; KEGG R00582; MetaNetX MNXR103260.
- L-Serine + 5,6,7,8-Tetrahydrofolate <-> Glycine + H2O + 5,10-Methylenetetrahydrofolate in the cytosol. Glycine hydroxymethyltransferase, reversible (EC 2.1.2.1), encoded by k141_18_204 or k141_41_500. Rhea 15481, 15482; KEGG R00945; MetaNetX MNXR100142.
- Acetyl-CoA + Glycine <-> L-2-Amino-3-oxobutanoate + CoA in the cytosol. Glycine C-acetyltransferase (EC 2.3.1.29, 2.3.1.37), encoded by k141_18_109 or k141_41_687. Rhea 20736, 20737; KEGG R00371; MetaNetX MNXR100313.
- L-Serine -> Ammonium + Pyruvate in the cytosol. L-serine deaminase (EC 4.3.1.15, 4.3.1.17, 4.3.1.19), encoded by k141_9_182. Rhea 19169, 19170; KEGG R00220, R00223; MetaNetX MNXR104339.
- H2O + O-Phospho-L-serine -> Phosphate + L-Serine in the periplasm. Phospho-L-serine phosphatase (periplasmic) (EC 3.1.3.3), encoded by k141_61_8. Rhea 21208, 21209; KEGG R00582; MetaNetX MNXR103260.
- D-Serine -> Ammonium + Pyruvate in the cytosol. D-serine deaminase (EC 4.3.1.18), encoded by k141_9_182. Rhea 13977, 13978; KEGG R00221; MetaNetX MNXR104338.
- NAD+ + L-Threonine -> L-2-Amino-3-oxobutanoate + H+ + NADH in the cytosol. L-threonine dehydrogenase (EC 1.1.1.103), encoded by k141_18_108 or k141_44_91 or k141_9_163. Rhea 13161, 13162; KEGG R01465; MetaNetX MNXR103402.